One subsystem of EMBL GEMs Bacteroides stercoris ATCC 43183, a genome-scale metabolic model of Bacteroides stercoris ATCC 43183: 111 reactions and 10 genes.
The model file names no subsystems; reactions are grouped by the subsystem or pathway that their identifiers have in BiGG, VMH, KEGG or MetaCyc, so a group may be only a fragment of its pathway.

1. Diacylglycerol kinase (n-C14:0)
   1,2-Diacyl-sn-glycerol (ditetradecanoyl, n-C14:0) + ATP -> ADP + H+ + 1,2-ditetradecanoyl-sn-glycerol 3-phosphate  (cytosol)

2. CDP-diacylglycerol synthetase (n-C14:0), EC 2.7.7.41
   CTP + H+ + 1,2-ditetradecanoyl-sn-glycerol 3-phosphate -> CDP-1,2-ditetradecanoylglycerol + Diphosphate  (cytosol)
   Genes: BACSTE_RS15920 [WP_005658058_1]

3. Phosphatidylglycerol synthase (n-C14:0)
   CDP-1,2-ditetradecanoylglycerol + Glycerol 3-phosphate -> CMP + H+ + Phosphatidylglycerophosphate (ditetradecanoyl, n-C14:0)  (cytosol)

4. Phosphatidylglycerol phosphate phosphatase (n-C14:0)
   H2O + Phosphatidylglycerophosphate (ditetradecanoyl, n-C14:0) -> Phosphatidylglycerol (ditetradecanoyl, n-C14:0) + Phosphate  (cytosol)
   Genes: BACSTE_RS07570 [WP_005654806_1]

5. Phosphatidylserine syntase (n-C14:0)
   CDP-1,2-ditetradecanoylglycerol + L-Serine -> CMP + H+ + Phosphatidylserine (ditetradecanoyl, n-C14:0)  (cytosol)
   Genes: pssA [WP_040316223_1]

6. Phosphatidylserine decarboxylase (n-C14:0)
   H+ + Phosphatidylserine (ditetradecanoyl, n-C14:0) -> CO2 + Phosphatidylethanolamine (ditetradecanoyl, n-C14:0)  (cytosol)
   Genes: BACSTE_RS14850 [WP_005657633_1]

7. Diacylglycerol kinase (n-C16:1)
   1,2-Diacyl-sn-glycerol (dihexadec-9-enoyl, n-C16:1) + ATP -> ADP + H+ + 1,2-dihexadec-9-enoyl-sn-glycerol 3-phosphate  (cytosol)

8. CDP-diacylglycerol synthetase (n-C16:1), EC 2.7.7.41
   CTP + H+ + 1,2-dihexadec-9-enoyl-sn-glycerol 3-phosphate -> CDP-1,2-dihexadec-9-enoylglycerol + Diphosphate  (cytosol)
   Genes: BACSTE_RS15920 [WP_005658058_1]

9. Phosphatidylglycerol synthase (n-C16:1), EC 2.7.8.5
   CDP-1,2-dihexadec-9-enoylglycerol + Glycerol 3-phosphate -> CMP + H+ + Phosphatidylglycerophosphate (dihexadec-9-enoyl, n-C16:1)  (cytosol)

10. Phosphatidylglycerol phosphate phosphatase (n-C16:1), EC 3.1.3.27
   H2O + Phosphatidylglycerophosphate (dihexadec-9-enoyl, n-C16:1) -> Phosphatidylglycerol (dihexadec-9-enoyl, n-C16:1) + Phosphate  (cytosol)
   Genes: BACSTE_RS07570 [WP_005654806_1]

11. Phosphatidylserine syntase (n-C16:1), EC 2.7.8.8
   CDP-1,2-dihexadec-9-enoylglycerol + L-Serine -> CMP + H+ + Phosphatidylserine (dihexadec-9-enoyl, n-C16:1)  (cytosol)
   Genes: pssA [WP_040316223_1]

12. Phosphatidylserine decarboxylase (n-C16:1), EC 4.1.1.65
   H+ + Phosphatidylserine (dihexadec-9-enoyl, n-C16:1) -> CO2 + Phosphatidylethanolamine (dihexadec-9enoyl, n-C16:1)  (cytosol)
   Genes: BACSTE_RS14850 [WP_005657633_1]

13. Diacylglycerol kinase (n-C18:0)
   1,2-Diacyl-sn-glycerol (dioctadecanoyl, n-C18:0) + ATP -> ADP + H+ + 1,2-dioctadecanoyl-sn-glycerol 3-phosphate  (cytosol)

14. CDP-diacylglycerol synthetase (n-C18:0), EC 2.7.7.41
   CTP + H+ + 1,2-dioctadecanoyl-sn-glycerol 3-phosphate -> CDP-1,2-dioctadecanoylglycerol + Diphosphate  (cytosol)
   Genes: BACSTE_RS15920 [WP_005658058_1]

15. Phosphatidylglycerol synthase (n-C18:0), EC 2.7.8.5
   CDP-1,2-dioctadecanoylglycerol + Glycerol 3-phosphate -> CMP + H+ + Phosphatidylglycerophosphate (dioctadecanoyl, n-C18:0)  (cytosol)

16. Phosphatidylglycerol phosphate phosphatase (n-C18:0), EC 3.1.3.27
   H2O + Phosphatidylglycerophosphate (dioctadecanoyl, n-C18:0) -> Phosphatidylglycerol (dioctadecanoyl, n-C18:0) + Phosphate  (cytosol)
   Genes: BACSTE_RS07570 [WP_005654806_1]

17. Phosphatidylserine syntase (n-C18:0), EC 2.7.8.8
   CDP-1,2-dioctadecanoylglycerol + L-Serine -> CMP + H+ + Phosphatidylserine (dioctadecanoyl, n-C18:0)  (cytosol)
   Genes: pssA [WP_040316223_1]

18. Phosphatidylserine decarboxylase (n-C18:0), EC 4.1.1.65
   H+ + Phosphatidylserine (dioctadecanoyl, n-C18:0) -> CO2 + Phosphatidylethanolamine (dioctadecanoyl, n-C18:0)  (cytosol)
   Genes: BACSTE_RS14850 [WP_005657633_1]

19. Diacylglycerol kinase (n-C18:1)
   1,2-Diacyl-sn-glycerol (dioctadec-11-enoyl, n-C18:1) + ATP -> ADP + H+ + 1,2-dioctadec-11-enoyl-sn-glycerol 3-phosphate  (cytosol)

20. CDP-diacylglycerol synthetase (n-C18:1), EC 2.7.7.41
   CTP + H+ + 1,2-dioctadec-11-enoyl-sn-glycerol 3-phosphate -> CDP-1,2-dioctadec-11-enoylglycerol + Diphosphate  (cytosol)
   Genes: BACSTE_RS15920 [WP_005658058_1]

21. Phosphatidylglycerol synthase (n-C18:1), EC 2.7.8.5
   CDP-1,2-dioctadec-11-enoylglycerol + Glycerol 3-phosphate -> CMP + H+ + Phosphatidylglycerophosphate (dioctadec-11-enoyl, n-C18:1)  (cytosol)

22. Phosphatidylglycerol phosphate phosphatase (n-C18:1), EC 3.1.3.27
   H2O + Phosphatidylglycerophosphate (dioctadec-11-enoyl, n-C18:1) -> Phosphatidylglycerol (dioctadec-11-enoyl, n-C18:1) + Phosphate  (cytosol)
   Genes: BACSTE_RS07570 [WP_005654806_1]

23. Phosphatidylserine syntase (n-C18:1), EC 2.7.8.8
   CDP-1,2-dioctadec-11-enoylglycerol + L-Serine -> CMP + H+ + Phosphatidylserine (dioctadec-11-enoyl, n-C18:1)  (cytosol)
   Genes: pssA [WP_040316223_1]

24. Phosphatidylserine decarboxylase (n-C18:1), EC 4.1.1.65
   H+ + Phosphatidylserine (dioctadec-11-enoyl, n-C18:1) -> CO2 + Phosphatidylethanolamine (dioctadec-11-enoyl, n-C18:1)  (cytosol)
   Genes: BACSTE_RS14850 [WP_005657633_1]

25. Lysophospholipase L2 (2-acylglycerophosphoethanolamine, n-C12:0)
   2-Acyl-sn-glycero-3-phosphoethanolamine (n-C12:0) + H2O -> Dodecanoate (n-C12:0) + Sn-Glycero-3-phosphoethanolamine + H+  (cytosol)

26. 2-acyl-glycerophospho-ethanolamine acyltransferase (n-C12:0)
   2-Acyl-sn-glycero-3-phosphoethanolamine (n-C12:0) + ATP + Dodecanoate (n-C12:0) -> AMP + Phosphatidylethanolamine (didodecanoyl, n-C12:0) + Diphosphate  (cytosol)
   Genes: BACSTE_RS12345 [WP_005656680_1]

27. 2-acyl-glycerophospho-glycerol acyltransferase (n-C12:0)
   2-Acyl-sn-glycero-3-phosphoglycerol (n-C12:0) + ATP + Dodecanoate (n-C12:0) -> AMP + Phosphatidylglycerol (didodecanoyl, n-C12:0) + Diphosphate  (cytosol)
   Genes: BACSTE_RS12345 [WP_005656680_1]

28. Glycerophosphodiester phosphodiesterase (Glycerophosphoethanolamine), EC 3.1.4.46
   Sn-Glycero-3-phosphoethanolamine + H2O -> Ethanolamine + Glycerol 3-phosphate + H+  (cytosol)
   Genes: BACSTE_RS07500 [WP_005654785_1] or BACSTE_RS12470 [WP_005656732_1] or WP_040315569.1

29. Glycerol-3-phosphate acyltransferase (C12:0), EC 2.3.1.15
   Dodecanoyl-ACP (n-C12:0ACP) + Glycerol 3-phosphate -> 1-dodecanoyl-sn-glycerol 3-phosphate + Acyl carrier protein  (cytosol)

30. 1-tetradecanoyl-sn-glycerol 3-phosphate O-acyltransferase (n-C12:0), EC 2.3.1.51
   1-dodecanoyl-sn-glycerol 3-phosphate + Dodecanoyl-ACP (n-C12:0ACP) -> Acyl carrier protein + 1,2-didodecanoyl-sn-glycerol 3-phosphate  (cytosol)
   Genes: BACSTE_RS07715 [WP_005654850_1]

31. CDP-diacylglycerol synthetase (n-C12:0), EC 2.7.7.41
   CTP + H+ + 1,2-didodecanoyl-sn-glycerol 3-phosphate -> CDP-1,2-didodecanoylglycerol + Diphosphate  (cytosol)
   Genes: BACSTE_RS15920 [WP_005658058_1]

32. Phosphatidylglycerol synthase (n-C12:0), EC 2.7.8.5
   CDP-1,2-didodecanoylglycerol + Glycerol 3-phosphate -> CMP + H+ + Phosphatidylglycerophosphate (didodecanoyl, n-C12:0)  (cytosol)

33. Phosphatidylglycerol phosphate phosphatase (n-C14:0), EC 3.1.3.27
   H2O + Phosphatidylglycerophosphate (didodecanoyl, n-C12:0) -> Phosphatidylglycerol (didodecanoyl, n-C12:0) + Phosphate  (cytosol)
   Genes: BACSTE_RS07570 [WP_005654806_1]

34. Phosphatidylserine syntase (n-C12:0), EC 2.7.8.8
   CDP-1,2-didodecanoylglycerol + L-Serine -> CMP + H+ + Phosphatidylserine (didodecanoyl, n-C12:0)  (cytosol)
   Genes: pssA [WP_040316223_1]

35. Phosphatidylserine decarboxylase (n-C12:0), EC 4.1.1.65
   H+ + Phosphatidylserine (didodecanoyl, n-C12:0) -> CO2 + Phosphatidylethanolamine (didodecanoyl, n-C12:0)  (cytosol)
   Genes: BACSTE_RS14850 [WP_005657633_1]

36. Glycerol-3-phosphate acyltransferase (C14:0), EC 2.3.1.15
   Glycerol 3-phosphate + Myristoyl-ACP (n-C14:0ACP) -> 1-tetradecanoyl-sn-glycerol 3-phosphate + Acyl carrier protein  (cytosol)

37. 1-tetradecanoyl-sn-glycerol 3-phosphate O-acyltransferase (n-C14:0), EC 2.3.1.51
   1-tetradecanoyl-sn-glycerol 3-phosphate + Myristoyl-ACP (n-C14:0ACP) -> Acyl carrier protein + 1,2-ditetradecanoyl-sn-glycerol 3-phosphate  (cytosol)
   Genes: BACSTE_RS07715 [WP_005654850_1]

38. Glycerol-3-phosphate acyltransferase (C14:1), EC 2.3.1.15
   Glycerol 3-phosphate + Cis-tetradec-7-enoyl-[acyl-carrier protein] (n-C14:1) -> 1-tetradec-7-enoyl-sn-glycerol 3-phosphate + Acyl carrier protein  (cytosol)

39. 1-tetradec-7-enoyl-sn-glycerol 3-phosphate O-acyltransferase (n-C14:1), EC 2.3.1.51
   1-tetradec-7-enoyl-sn-glycerol 3-phosphate + Cis-tetradec-7-enoyl-[acyl-carrier protein] (n-C14:1) -> Acyl carrier protein + 1,2-ditetradec-7-enoyl-sn-glycerol 3-phosphate  (cytosol)
   Genes: BACSTE_RS07715 [WP_005654850_1]

40. CDP-diacylglycerol synthetase (n-C14:1), EC 2.7.7.41
   CTP + H+ + 1,2-ditetradec-7-enoyl-sn-glycerol 3-phosphate -> CDP-1,2-ditetradec-7-enoylglycerol + Diphosphate  (cytosol)

41. Phosphatidylglycerol synthase (n-C14:1)
   CDP-1,2-ditetradec-7-enoylglycerol + Glycerol 3-phosphate -> CMP + H+ + Phosphatidylglycerophosphate (ditetradec-7-enoyl, n-C14:1)  (cytosol)

42. Phosphatidylglycerol phosphate phosphatase (n-C14:1)
   H2O + Phosphatidylglycerophosphate (ditetradec-7-enoyl, n-C14:1) -> Phosphatidylglycerol (ditetradec-7-enoyl, n-C14:1) + Phosphate  (cytosol)
   Genes: BACSTE_RS07570 [WP_005654806_1]

43. Phosphatidylserine syntase (n-C14:1)
   CDP-1,2-ditetradec-7-enoylglycerol + L-Serine -> CMP + H+ + Phosphatidylserine (ditetradec-7-enoyl, n-C14:1)  (cytosol)
   Genes: pssA [WP_040316223_1]

44. Phosphatidylserine decarboxylase (n-C14:1)
   H+ + Phosphatidylserine (ditetradec-7-enoyl, n-C14:1) -> CO2 + Phosphatidylethanolamine (ditetradec-7-enoyl, n-C14:1)  (cytosol)
   Genes: BACSTE_RS14850 [WP_005657633_1]

45. Glycerol-3-phosphate acyltransferase (C16:0), EC 2.3.1.15
   Glycerol 3-phosphate + Palmitoyl-ACP (n-C16:0ACP) -> 1-hexadecanoyl-sn-glycerol 3-phosphate + Acyl carrier protein  (cytosol)

46. 1-hexadecanoyl-sn-glycerol 3-phosphate O-acyltransferase (n-C16:0), EC 2.3.1.51
   1-hexadecanoyl-sn-glycerol 3-phosphate + Palmitoyl-ACP (n-C16:0ACP) -> Acyl carrier protein + 1,2-dihexadecanoyl-sn-glycerol 3-phosphate  (cytosol)
   Genes: BACSTE_RS07715 [WP_005654850_1]

47. CDP-diacylglycerol synthetase (n-C16:0), EC 2.7.7.41
   CTP + H+ + 1,2-dihexadecanoyl-sn-glycerol 3-phosphate -> CDP-1,2-dihexadecanoylglycerol + Diphosphate  (cytosol)
   Genes: BACSTE_RS15920 [WP_005658058_1]

48. Phosphatidylglycerol synthase (n-C16:0), EC 2.7.8.5
   CDP-1,2-dihexadecanoylglycerol + Glycerol 3-phosphate -> CMP + H+ + Phosphatidylglycerophosphate (dihexadecanoyl, n-C16:0)  (cytosol)

49. Phosphatidylglycerol phosphate phosphatase (n-C16:0), EC 3.1.3.27
   H2O + Phosphatidylglycerophosphate (dihexadecanoyl, n-C16:0) -> Phosphatidylglycerol (dihexadecanoyl, n-C16:0) + Phosphate  (cytosol)
   Genes: BACSTE_RS07570 [WP_005654806_1]

50. Phosphatidylserine syntase (n-C16:0), EC 2.7.8.8
   CDP-1,2-dihexadecanoylglycerol + L-Serine -> CMP + H+ + Phosphatidylserine (dihexadecanoyl, n-C16:0)  (cytosol)
   Genes: pssA [WP_040316223_1]

51. Phosphatidylserine decarboxylase (n-C16:0), EC 4.1.1.65
   H+ + Phosphatidylserine (dihexadecanoyl, n-C16:0) -> CO2 + Phosphatidylethanolamine (dihexadecanoyl, n-C16:0)  (cytosol)
   Genes: BACSTE_RS14850 [WP_005657633_1]

52. Glycerol-3-phosphate acyltransferase (C16:1), EC 2.3.1.15
   Glycerol 3-phosphate + Cis-hexadec-9-enoyl-[acyl-carrier protein] (n-C16:1) -> 1-hexadec-9-enoyl-sn-glycerol 3-phosphate + Acyl carrier protein  (cytosol)

53. 1-hexadec-7-enoyl-sn-glycerol 3-phosphate O-acyltransferase (n-C16:1), EC 2.3.1.51
   1-hexadec-9-enoyl-sn-glycerol 3-phosphate + Cis-hexadec-9-enoyl-[acyl-carrier protein] (n-C16:1) -> Acyl carrier protein + 1,2-dihexadec-9-enoyl-sn-glycerol 3-phosphate  (cytosol)
   Genes: BACSTE_RS07715 [WP_005654850_1]

54. Glycerol-3-phosphate acyltransferase (C18:0), EC 2.3.1.15
   Glycerol 3-phosphate + Octadecanoyl-ACP (n-C18:0ACP) -> 1-octadecanoyl-sn-glycerol 3-phosphate + Acyl carrier protein  (cytosol)

55. 1-octadecanoyl-sn-glycerol 3-phosphate O-acyltransferase (n-C18:0), EC 2.3.1.51
   1-octadecanoyl-sn-glycerol 3-phosphate + Octadecanoyl-ACP (n-C18:0ACP) -> Acyl carrier protein + 1,2-dioctadecanoyl-sn-glycerol 3-phosphate  (cytosol)
   Genes: BACSTE_RS07715 [WP_005654850_1]

56. Glycerol-3-phosphate acyltransferase (C18:1), EC 2.3.1.15
   Glycerol 3-phosphate + Cis-octadec-11-enoyl-[acyl-carrier protein] (n-C18:1) -> 1-octadec-11-enoyl-sn-glycerol 3-phosphate + Acyl carrier protein  (cytosol)

57. 1-octadec-7-enoyl-sn-glycerol 3-phosphate O-acyltransferase (n-C18:1), EC 2.3.1.51
   1-octadec-11-enoyl-sn-glycerol 3-phosphate + Cis-octadec-11-enoyl-[acyl-carrier protein] (n-C18:1) -> Acyl carrier protein + 1,2-dioctadec-11-enoyl-sn-glycerol 3-phosphate  (cytosol)
   Genes: BACSTE_RS07715 [WP_005654850_1]

58. Glycerol-3-phosphate dehydrogenase (NAD), EC 1.1.1.94
   Glycerol 3-phosphate + NAD+ <-> Dihydroxyacetone phosphate + H+ + NADH  (cytosol)
   Genes: BACSTE_RS14040 [WP_005657304_1]

59. Lysophospholipase L2 (2-acylglycerophosphoethanolamine, n-C14:0)
   2-Acyl-sn-glycero-3-phosphoethanolamine (n-C14:0) + H2O -> Sn-Glycero-3-phosphoethanolamine + H+ + Tetradecanoate (n-C14:0)  (cytosol)

60. 2-acyl-glycerophospho-ethanolamine acyltransferase (n-C14:0)
   2-Acyl-sn-glycero-3-phosphoethanolamine (n-C14:0) + ATP + Tetradecanoate (n-C14:0) -> AMP + Phosphatidylethanolamine (ditetradecanoyl, n-C14:0) + Diphosphate  (cytosol)
   Genes: BACSTE_RS12345 [WP_005656680_1]

61. 2-acyl-glycerophospho-glycerol acyltransferase (n-C14:0)
   2-Acyl-sn-glycero-3-phosphoglycerol (n-C14:0) + ATP + Tetradecanoate (n-C14:0) -> AMP + Phosphatidylglycerol (ditetradecanoyl, n-C14:0) + Diphosphate  (cytosol)
   Genes: BACSTE_RS12345 [WP_005656680_1]

62. Lysophospholipase L2 (2-acylglycerophosphoethanolamine, n-C14:1)
   2-Acyl-sn-glycero-3-phosphoethanolamine (n-C14:1) + H2O -> Sn-Glycero-3-phosphoethanolamine + H+ + Tetradecenoate (n-C14:1)  (cytosol)

63. 2-acyl-glycerophospho-ethanolamine acyltransferase (n-C14:1)
   2-Acyl-sn-glycero-3-phosphoethanolamine (n-C14:1) + ATP + Tetradecenoate (n-C14:1) -> AMP + Phosphatidylethanolamine (ditetradec-7-enoyl, n-C14:1) + Diphosphate  (cytosol)
   Genes: BACSTE_RS12345 [WP_005656680_1]

64. 2-acyl-glycerophospho-glycerol acyltransferase (n-C14:1)
   2-Acyl-sn-glycero-3-phosphoglycerol (n-C14:1) + ATP + Tetradecenoate (n-C14:1) -> AMP + Phosphatidylglycerol (ditetradec-7-enoyl, n-C14:1) + Diphosphate  (cytosol)
   Genes: BACSTE_RS12345 [WP_005656680_1]

65. Lysophospholipase L2 (2-acylglycerophosphoethanolamine, n-C18:0), EC 3.1.1.5
   2-Acyl-sn-glycero-3-phosphoethanolamine (n-C18:0) + H2O -> Sn-Glycero-3-phosphoethanolamine + H+ + Octadecanoate (n-C18:0)  (cytosol)

66. 2-acyl-glycerophospho-ethanolamine acyltransferase (n-C18:0), EC 2.3.1.40
   2-Acyl-sn-glycero-3-phosphoethanolamine (n-C18:0) + ATP + Octadecanoate (n-C18:0) -> AMP + Phosphatidylethanolamine (dioctadecanoyl, n-C18:0) + Diphosphate  (cytosol)
   Genes: BACSTE_RS12345 [WP_005656680_1]

67. Lysophospholipase L2 (2-acylglycerophosphoglycerol, n-C12:0)
   2-Acyl-sn-glycero-3-phosphoglycerol (n-C12:0) + H2O -> Dodecanoate (n-C12:0) + Glycerophosphoglycerol + H+  (cytosol)

68. Glycerophosphodiester phosphodiesterase (Glycerophosphoglycerol), EC 3.1.4.46
   Glycerophosphoglycerol + H2O -> Glycerol + Glycerol 3-phosphate + H+  (cytosol)
   Genes: BACSTE_RS07500 [WP_005654785_1] or BACSTE_RS12470 [WP_005656732_1] or WP_040315569.1

69. Lysophospholipase L2 (2-acylglycerophosphoglycerol, n-C14:1)
   2-Acyl-sn-glycero-3-phosphoglycerol (n-C14:1) + H2O -> Glycerophosphoglycerol + H+ + Tetradecenoate (n-C14:1)  (cytosol)

70. Lysophospholipase L2 (2-acylglycerophosphoglycerol, n-C16:0)
   2-Acyl-sn-glycero-3-phosphoglycerol (n-C16:0) + H2O -> Glycerophosphoglycerol + H+ + Hexadecanoate (n-C16:0)  (cytosol)

71. 2-acyl-glycerophospho-ethanolamine acyltransferase (n-C16:0), EC 2.3.1.40
   2-Acyl-sn-glycero-3-phosphoethanolamine (n-C16:0) + ATP + Hexadecanoate (n-C16:0) -> AMP + Phosphatidylethanolamine (dihexadecanoyl, n-C16:0) + Diphosphate  (cytosol)
   Genes: BACSTE_RS12345 [WP_005656680_1]

72. 2-acyl-glycerophospho-glycerol acyltransferase (n-C16:0)
   2-Acyl-sn-glycero-3-phosphoglycerol (n-C16:0) + ATP + Hexadecanoate (n-C16:0) -> AMP + Phosphatidylglycerol (dihexadecanoyl, n-C16:0) + Diphosphate  (cytosol)
   Genes: BACSTE_RS12345 [WP_005656680_1]

73. Lysophospholipase L2 (2-acylglycerophosphoglycerol, n-C16:1)
   2-Acyl-sn-glycero-3-phosphoglycerol (n-C16:1) + H2O -> Glycerophosphoglycerol + H+ + Hexadecenoate (n-C16:1)  (cytosol)

74. 2-acyl-glycerophospho-glycerol acyltransferase (n-C16:1)
   2-Acyl-sn-glycero-3-phosphoglycerol (n-C16:1) + ATP + Hexadecenoate (n-C16:1) -> AMP + Phosphatidylglycerol (dihexadec-9-enoyl, n-C16:1) + Diphosphate  (cytosol)
   Genes: BACSTE_RS12345 [WP_005656680_1]

75. Lysophospholipase L2 (2-acylglycerophosphoglycerol, n-C18:1)
   2-Acyl-sn-glycero-3-phosphoglycerol (n-C18:1) + H2O -> Glycerophosphoglycerol + H+ + Octadecenoate (n-C18:1)  (cytosol)

76. 2-acyl-glycerophospho-glycerol acyltransferase (n-C18:1)
   2-Acyl-sn-glycero-3-phosphoglycerol (n-C18:1) + ATP + Octadecenoate (n-C18:1) -> AMP + Phosphatidylglycerol (dioctadec-11-enoyl, n-C18:1) + Diphosphate  (cytosol)
   Genes: BACSTE_RS12345 [WP_005656680_1]

77. Phosphatidylglycerol phosphate phosphatase (periplasm, n-C14:0), EC 3.1.3.27
   H2O + Phosphatidylglycerophosphate (didodecanoyl, n-C12:0) -> Phosphatidylglycerol (didodecanoyl, n-C12:0) + Phosphate  (periplasm)
   Genes: BACSTE_RS07570 [WP_005654806_1]

78. Phospholipase A1 (phosphatidylglycerol, n-C12:0) (periplasm)
   H2O + Phosphatidylglycerol (didodecanoyl, n-C12:0) -> 2-Acyl-sn-glycero-3-phosphoglycerol (n-C12:0) + Dodecanoate (n-C12:0) + H+  (periplasm)

79. Phosphatidylglycerol phosphate phosphatase (periplasm, n-C14:0)
   H2O + Phosphatidylglycerophosphate (ditetradecanoyl, n-C14:0) -> Phosphatidylglycerol (ditetradecanoyl, n-C14:0) + Phosphate  (periplasm)
   Genes: BACSTE_RS07570 [WP_005654806_1]

80. Cardiolipin synthase (periplasmic, n-C14:0)
   2 Phosphatidylglycerol (ditetradecanoyl, n-C14:0) <-> Cardiolipin (tetratetradecanoyl, n-C14:0) + Glycerol  (periplasm)

81. Cardiolipin hydrolase (periplasm, n-C14:0)
   Cardiolipin (tetratetradecanoyl, n-C14:0) + H2O -> H+ + 1,2-ditetradecanoyl-sn-glycerol 3-phosphate + Phosphatidylglycerol (ditetradecanoyl, n-C14:0)  (periplasm)

82. Phosphatidate phosphatase (periplasmic, n-C14:0)
   H2O + 1,2-ditetradecanoyl-sn-glycerol 3-phosphate -> 1,2-Diacyl-sn-glycerol (ditetradecanoyl, n-C14:0) + Phosphate  (periplasm)

83. Phospholipase A1 (phosphatidylglycerol, n-C14:0) (periplasm)
   H2O + Phosphatidylglycerol (ditetradecanoyl, n-C14:0) -> 2-Acyl-sn-glycero-3-phosphoglycerol (n-C14:0) + H+ + Tetradecanoate (n-C14:0)  (periplasm)

84. Cardiolipin synthase (periplasmic, n-C16:1)
   2 Phosphatidylglycerol (dihexadec-9-enoyl, n-C16:1) <-> Cardiolipin (tetrahexadec-9-enoyl, n-C16:1) + Glycerol  (periplasm)

85. Cardiolipin hydrolase (periplasm, n-C16:1)
   Cardiolipin (tetrahexadec-9-enoyl, n-C16:1) + H2O -> H+ + 1,2-dihexadec-9-enoyl-sn-glycerol 3-phosphate + Phosphatidylglycerol (dihexadec-9-enoyl, n-C16:1)  (periplasm)

86. Phosphatidate phosphatase (periplasmic, n-C16:1)
   H2O + 1,2-dihexadec-9-enoyl-sn-glycerol 3-phosphate -> 1,2-Diacyl-sn-glycerol (dihexadec-9-enoyl, n-C16:1) + Phosphate  (periplasm)

87. Phospholipase A1 (phosphatidylglycerol, n-C16:1) (periplasm)
   H2O + Phosphatidylglycerol (dihexadec-9-enoyl, n-C16:1) -> 2-Acyl-sn-glycero-3-phosphoglycerol (n-C16:1) + H+ + Hexadecenoate (n-C16:1)  (periplasm)

88. Cardiolipin synthase (periplasmic, n-C18:0)
   2 Phosphatidylglycerol (dioctadecanoyl, n-C18:0) <-> Cardiolipin (tetraoctadecanoyl, n-C18:0) + Glycerol  (periplasm)

89. Cardiolipin hydrolase (periplasm, n-C18:0)
   Cardiolipin (tetraoctadecanoyl, n-C18:0) + H2O -> H+ + 1,2-dioctadecanoyl-sn-glycerol 3-phosphate + Phosphatidylglycerol (dioctadecanoyl, n-C18:0)  (periplasm)

90. Phosphatidate phosphatase (periplasmic, n-C18:0)
   H2O + 1,2-dioctadecanoyl-sn-glycerol 3-phosphate -> 1,2-Diacyl-sn-glycerol (dioctadecanoyl, n-C18:0) + Phosphate  (periplasm)

91. Phospholipase A2 (phosphatidate, n-C18:0) (periplasm), EC 3.1.1.4
   H2O + 1,2-dioctadecanoyl-sn-glycerol 3-phosphate -> 1-octadecanoyl-sn-glycerol 3-phosphate + H+ + Octadecanoate (n-C18:0)  (periplasm)

92. Lysophospholipase L1 (2-acylglycerophosphotidate, n-C18:0) (periplasm), EC 3.1.1.5
   1-octadecanoyl-sn-glycerol 3-phosphate + H2O -> Glycerol 3-phosphate + H+ + Octadecanoate (n-C18:0)  (periplasm)

93. Cardiolipin synthase (periplasmic, n-C18:1)
   2 Phosphatidylglycerol (dioctadec-11-enoyl, n-C18:1) <-> Cardiolipin (tetraoctadec-11-enoyl, n-C18:1) + Glycerol  (periplasm)

94. Cardiolipin hydrolase (periplasm, n-C18:1)
   Cardiolipin (tetraoctadec-11-enoyl, n-C18:1) + H2O -> H+ + 1,2-dioctadec-11-enoyl-sn-glycerol 3-phosphate + Phosphatidylglycerol (dioctadec-11-enoyl, n-C18:1)  (periplasm)

95. Phosphatidate phosphatase (periplasmic, n-C18:1)
   H2O + 1,2-dioctadec-11-enoyl-sn-glycerol 3-phosphate -> 1,2-Diacyl-sn-glycerol (dioctadec-11-enoyl, n-C18:1) + Phosphate  (periplasm)

96. Phospholipase A1 (phosphatidylglycerol, n-C18:1) (periplasm)
   H2O + Phosphatidylglycerol (dioctadec-11-enoyl, n-C18:1) -> 2-Acyl-sn-glycero-3-phosphoglycerol (n-C18:1) + H+ + Octadecenoate (n-C18:1)  (periplasm)

97. Phosphatidylglycerol phosphate phosphatase (periplasm, n-C14:1)
   H2O + Phosphatidylglycerophosphate (ditetradec-7-enoyl, n-C14:1) -> Phosphatidylglycerol (ditetradec-7-enoyl, n-C14:1) + Phosphate  (periplasm)
   Genes: BACSTE_RS07570 [WP_005654806_1]

98. Phospholipase A1 (phosphatidylglycerol, n-C14:1) (periplasm)
   H2O + Phosphatidylglycerol (ditetradec-7-enoyl, n-C14:1) -> 2-Acyl-sn-glycero-3-phosphoglycerol (n-C14:1) + H+ + Tetradecenoate (n-C14:1)  (periplasm)

99. Phosphatidylglycerol phosphate phosphatase (periplasm, n-C16:0), EC 3.1.3.27
   H2O + Phosphatidylglycerophosphate (dihexadecanoyl, n-C16:0) -> Phosphatidylglycerol (dihexadecanoyl, n-C16:0) + Phosphate  (periplasm)
   Genes: BACSTE_RS07570 [WP_005654806_1]

100. Phospholipase A1 (phosphatidylglycerol, n-C16:0) (periplasm)
   H2O + Phosphatidylglycerol (dihexadecanoyl, n-C16:0) -> 2-Acyl-sn-glycero-3-phosphoglycerol (n-C16:0) + H+ + Hexadecanoate (n-C16:0)  (periplasm)

101. Phosphatidylglycerol phosphate phosphatase (periplasm, n-C16:1), EC 3.1.3.27
   H2O + Phosphatidylglycerophosphate (dihexadec-9-enoyl, n-C16:1) -> Phosphatidylglycerol (dihexadec-9-enoyl, n-C16:1) + Phosphate  (periplasm)
   Genes: BACSTE_RS07570 [WP_005654806_1]

102. Phosphatidylglycerol phosphate phosphatase (periplasm, n-C18:0), EC 3.1.3.27
   H2O + Phosphatidylglycerophosphate (dioctadecanoyl, n-C18:0) -> Phosphatidylglycerol (dioctadecanoyl, n-C18:0) + Phosphate  (periplasm)
   Genes: BACSTE_RS07570 [WP_005654806_1]

103. Phosphatidylglycerol phosphate phosphatase (periplasm, n-C18:1), EC 3.1.3.27
   H2O + Phosphatidylglycerophosphate (dioctadec-11-enoyl, n-C18:1) -> Phosphatidylglycerol (dioctadec-11-enoyl, n-C18:1) + Phosphate  (periplasm)
   Genes: BACSTE_RS07570 [WP_005654806_1]

104. Phospholipase A1 (phosphatidylethanolamine, n-C12:0) (periplasm)
   H2O + Phosphatidylethanolamine (didodecanoyl, n-C12:0) -> 2-Acyl-sn-glycero-3-phosphoethanolamine (n-C12:0) + Dodecanoate (n-C12:0) + H+  (periplasm)

105. Phospholipase A1 (phosphatidylethanolamine, n-C14:0) (periplasm)
   H2O + Phosphatidylethanolamine (ditetradecanoyl, n-C14:0) -> 2-Acyl-sn-glycero-3-phosphoethanolamine (n-C14:0) + H+ + Tetradecanoate (n-C14:0)  (periplasm)

106. Phospholipase A1 (phosphatidylethanolamine, n-C14:1) (periplasm)
   H2O + Phosphatidylethanolamine (ditetradec-7-enoyl, n-C14:1) -> 2-Acyl-sn-glycero-3-phosphoethanolamine (n-C14:1) + H+ + Tetradecenoate (n-C14:1)  (periplasm)

107. Phospholipase A1 (phosphatidylethanolamine, n-C18:0) (periplasm), EC 3.1.1.32
   H2O + Phosphatidylethanolamine (dioctadecanoyl, n-C18:0) -> 2-Acyl-sn-glycero-3-phosphoethanolamine (n-C18:0) + H+ + Octadecanoate (n-C18:0)  (periplasm)

108. Phospholipase A2 (phosphatidate, n-C16:0) (periplasm), EC 3.1.1.4
   H2O + 1,2-dihexadecanoyl-sn-glycerol 3-phosphate -> 1-hexadecanoyl-sn-glycerol 3-phosphate + H+ + Hexadecanoate (n-C16:0)  (periplasm)

109. Lysophospholipase L1 (2-acylglycerophosphotidate, n-C16:0) (periplasm), EC 3.1.1.5
   1-hexadecanoyl-sn-glycerol 3-phosphate + H2O -> Glycerol 3-phosphate + H+ + Hexadecanoate (n-C16:0)  (periplasm)

110. Phospholipase A2 (phosphatidylethanolamine, n-C16:0) (periplasm)
   H2O + Phosphatidylethanolamine (dihexadecanoyl, n-C16:0) -> 1-Acyl-sn-glycero-3-phosphoethanolamine (n-C16:0) + H+ + Hexadecanoate (n-C16:0)  (periplasm)

111. Lysophospholipase L1 (2-acylglycerophosphoethanolamine, n-C16:0) (periplasm)
   1-Acyl-sn-glycero-3-phosphoethanolamine (n-C16:0) + H2O -> Sn-Glycero-3-phosphoethanolamine + H+ + Hexadecanoate (n-C16:0)  (periplasm)

Genes: BACSTE_RS12345, BACSTE_RS07715, BACSTE_RS15920, BACSTE_RS14040, BACSTE_RS07500, BACSTE_RS12470, WP_040315569.1, BACSTE_RS07570, BACSTE_RS14850, pssA

Subsystem: Glycerophospholipid metabolism